# Nucleotide excision repair - Yersinia pseudotuberculosis YPIII (serotype O:3)
KEGG pathway ypy03420
Organism: Yersinia pseudotuberculosis YPIII (serotype O:3) (Prokaryotes > Bacteria > Enterobacteria > Yersinia)
The steps and any description are KEGG's general ones. This genome's genes are matched to them by orthology.
Class: Genetic Information Processing > Replication and repair

Nucleotide excision repair (NER) is a mechanism to recognize and repair bulky DNA damage caused by compounds, environmental carcinogens, and exposure to UV-light. In humans hereditary defects in the NER pathway are linked to at least three diseases: xeroderma pigmentosum (XP), Cockayne syndrome (CS), and trichothiodystrophy (TTD). The repair of damaged DNA involves at least 30 polypeptides within two different sub-pathways of NER known as transcription-coupled repair (TCR-NER) and global genome repair (GGR-NER). TCR refers to the expedited repair of lesions located in the actively transcribed strand of genes by RNA polymerase II (RNAP II). In GGR-NER the first step of damage recognition involves XPC-hHR23B complex together with XPE complex (in prokaryotes, uvrAB complex). The following steps of GGR-NER and TCR-NER are similar.

## Genes
* YPK_1706: transcription-repair coupling factor [K03723; EC 5.6.2.4]
* YPK_3851: excinuclease ABC, A subunit [K03701]
* YPK_2926: excinuclease ABC, B subunit [K03702]
* YPK_2355: excinuclease ABC, C subunit [K03703]
* YPK_4007: DNA helicase II [K03657; EC 5.6.2.4]
* YPK_3145: conserved hypothetical protein [K03657; EC 5.6.2.4]
* YPK_4195: DNA polymerase I [K02335; EC 2.7.7.7]
* YPK_4175: DNA ligase (NAD(+)) [K01972; EC 6.5.1.2]
* YPK_1432: DNA ligase, NAD-dependent [K01972; EC 6.5.1.2]
